AGORA2 Enterococcus faecium DO, a genome-scale metabolic model of Enterococcus faecium DO: subsystems with one or two reactions

Benzoate degradation
1. 4-oxalocrotonate tautomerase, EC 5.3.2.6
   2-Hydroxymuconate <=> 4-Oxalocrotonate  (cytosol)
   Genes: EFAEDRAFT_RS05865
2. 4-carboxymuconolactone decarboxylase, EC 4.1.1.44
   2-Carboxy-2,5-dihydro-5-oxofuran-2-acetate + proton => 5-Oxo-4,5-dihydrofuran-2-acetate + Carbon dioxide  (cytosol)
   Genes: EFAEDRAFT_RS03485

Butanoate metabolism
1. acetolactate decarboxylase, EC 4.1.1.5
   (S)-2-Acetolactate + proton => (R)-Acetoin + Carbon dioxide  (cytosol)
   Genes: EFAEDRAFT_RS13015
2. acetoin dehydrogenase complex, EC 2.3.1.190
   (R)-Acetoin + Coenzyme A + Nicotinamide adenine dinucleotide <=> Acetaldehyde + Acetyl-CoA + proton + Nicotinamide adenine dinucleotide - reduced  (cytosol)

Fatty acid oxidation
1. Acetyl Coenzyme A Acp Transacylase, EC 2.3.1.38
   acyl carrier protein + Acetyl-CoA <=> Acetyl-ACP + Coenzyme A  (cytosol)
   Genes: EFAEDRAFT_RS05755 and EFAEDRAFT_RS05775
2. Malonyl Coenzyme A-Acp Transacylase, EC 2.3.1.85
   acyl carrier protein + Malonyl-CoA <=> Coenzyme A + Malonyl-[acyl-carrier protein]  (cytosol)
   Genes: EFAEDRAFT_RS05550 or EFAEDRAFT_RS05765

Phosphonate and phosphinate metabolism
1. 2 aminoethylphosphonate pyruvate transaminase, EC 2.6.1.37
   (2-Aminoethyl)phosphonate + Pyruvate => L-alanine + Phosphonoacetaldehyde  (cytosol)
   Genes: EFAEDRAFT_RS08455

Ascorbate and aldarate metabolism
1. L-ascorbate 6-phosphate lactonase, EC 3.1.1.-
   L-ascorbate-6-phosphate + Water => 3-keto-L-gulonate-6-phosphate + proton  (cytosol)
   Genes: EFAEDRAFT_RS09875

Beta-alanine metabolism
1. Aspartate 1-Decarboxylase, EC 4.1.1.11, 4.1.1.15
   L-aspartate + proton => beta-alanine + Carbon dioxide  (cytosol)
   Genes: EFAEDRAFT_RS06820

Biotin metabolism
1. biotin-carboxyl-carrier-protein:carbon-dioxide ligase (ADP-forming)
   Holocarboxylase (biotin covalent bound to Lys residue of apoC) + ATP + Bicarbonate => ADP + Carboxybiotin-carboxyl-carrier protein + proton + hydrogenphosphate  (cytosol)
   Genes: EFAEDRAFT_RS05780 and EFAEDRAFT_RS12255 and unknown gene and EFAEDRAFT_RS05790

Heme synthesis
1. Coproporphyrinogen Oxidase (O2 Required), EC 1.3.3.3
   Coproporphyrinogen III + 2 proton + O2 => 2 Carbon dioxide + 2 Water + Protoporphyrinogen IX  (cytosol)
   Genes: EFAEDRAFT_RS12770

Vitamin B6 metabolism
1. Erythrose 4-phosphate dehydrogenase, EC 1.2.1.72
   D-Erythrose 4-phosphate + Water + Nicotinamide adenine dinucleotide <=> 4-Phospho-D-erythronate + 2 proton + Nicotinamide adenine dinucleotide - reduced  (cytosol)
   Genes: EFAEDRAFT_RS13445
2. Pyridoxine biosynthesis glutamine amidotransferase, EC 2.4.2.-
   Glyceraldehyde 3-phosphate + L-glutamine + D-ribulose 5-phosphate(2-) => L-glutamate + 3 Water + proton + hydrogenphosphate + Pyridoxal 5-phosphate  (cytosol)

Nucleotide sugar metabolism
1. Glucose-1-Phosphate Thymidylyltransferase, EC 2.7.7.24
   dTTP + D-Glucose 1-phosphate + proton => dTDP-glucose(2-) + Diphosphate  (cytosol)
   Genes: EFAEDRAFT_RS02160

Urea cycle
1. L-Glutamate 5-Semialdehyde Dehydratase (Spontaneous)
   L-Glutamate 5-semialdehyde => 1-Pyrroline-5-carboxylate + Water + proton  (cytosol)
2. ornithine carbamoyltransferase, EC 2.1.3.3
   Carbamoyl phosphate + Ornithine <=> L-citrulline + proton + hydrogenphosphate  (cytosol)
   Genes: EFAEDRAFT_RS08480

Heparan sulfate degradation
1. B-galactosidase (Lactulose)
   Water + Lactulose => D-Fructose + D-Galactose  (cytosol)
   Genes: 333849.8.1488_16.peg or 333849.8.1872_12.peg or 333849.8.2651_14.peg or 333849.8.2652_13.peg

tRNA Charging
1. Glutamyl-tRNA synthetase, EC 6.1.1.17
   ATP + L-glutamate + tRNA (Glu) => AMP + L-Glutamyl-tRNA(Glu) + Diphosphate  (cytosol)
   Genes: EFAEDRAFT_RS05050

Miscellaneous
1. Carboxylic Acid Dissociation, EC 4.2.1.1
   Carbon dioxide + Water <=> proton + Bicarbonate  (cytosol)

Histidine metabolism
1. histidinol-phosphatase, EC 3.1.3.15
   Water + L-Histidinol phosphate => L-Histidinol + hydrogenphosphate  (cytosol)
   Genes: EFAEDRAFT_RS00370 or EFAEDRAFT_RS11650 or EFAEDRAFT_RS00515

Biosynthesis of siderophore group nonribosomal peptides
1. isochorismatase, EC 3.3.2.1
   Water + Isochorismate => 2,3-Dihydro-2,3-dihydroxybenzoate + Pyruvate  (cytosol)
   Genes: EFAEDRAFT_RS02965 or EFAEDRAFT_RS01375

Others
1. Malonate decarboxylase, EC 4.1.1.89
   Malonate + proton => Acetate + Carbon dioxide  (cytosol)
   Genes: unknown genes and EFAEDRAFT_RS05535 and EFAEDRAFT_RS05530 and EFAEDRAFT_RS05540 and EFAEDRAFT_RS05545 and unknown gene

Aminophosphonate metabolism
1. phosphonoacetaldehyde hydrolase, EC 3.11.1.1
   Water + Phosphonoacetaldehyde => Acetaldehyde + hydrogenphosphate  (cytosol)
   Genes: EFAEDRAFT_RS08465 or EFAEDRAFT_RS08460

Oxidative phosphorylation
1. Inorganic Diphosphatase, EC 3.6.1.1
   Water + Diphosphate => proton + 2 hydrogenphosphate  (cytosol)
   Genes: EFAEDRAFT_RS11740

Lipoate metabolism
1. RE1944, EC 2.3.1.65
   ATP + Lipoate <=> lipoyl-AMP(1-) + Diphosphate  (cytosol)
   Genes: EFAEDRAFT_RS07565

Lipopolysaccharide biosynthesis
1. dTDP-4-dehydrorhamnose reductase, reversible, EC 1.1.1.133
   dTDP-4-dehydro-6-deoxy-L-mannose(2-) + proton + Nicotinamide adenine dinucleotide phosphate - reduced <=> dTDP-L-rhamnose + Nicotinamide adenine dinucleotide phosphate  (cytosol)
   Genes: EFAEDRAFT_RS02145

ROS detoxification
1. hydrogen peroxide reductase (thioredoxin), EC 1.11.1.7
   Hydrogen peroxide + Reduced thioredoxin => 2 Water + Oxidized thioredoxin  (cytosol)
   Genes: EFAEDRAFT_RS03945
2. Hydrogen-Peroxide:Hydrogen-Peroxide Oxidoreductase Ec:1.11.1.6
   2 Hydrogen peroxide => 2 Water + O2  (cytosol)
   Genes: EFAEDRAFT_RS02915

Sulfur metabolism
1. Thioredoxin reductase (EC 1.8.1.9)
   proton + Nicotinamide adenine dinucleotide phosphate - reduced + Oxidized thioredoxin <=> Nicotinamide adenine dinucleotide phosphate + Reduced thioredoxin  (cytosol)
   Genes: EFAEDRAFT_RS11185 or EFAEDRAFT_RS04375

Unassigned
1. ATP:(R)-Glycerate 3-Phosphotransferase Ec:2.7.1.31
   ATP + D-glycerate => 3-Phospho-D-glycerate + ADP + proton  (cytosol)
   Genes: EFAEDRAFT_RS13920 or EFAEDRAFT_RS07625